One subsystem of Path2Models BMID000000141996, a genome-scale metabolic model of Shewanella baltica (strain OS223): 1 reaction and 2 genes.
The model assigns no subsystems; reactions are grouped by the KEGG pathway of their KEGG reaction, so a group may be only a fragment of its pathway. Arrows are two-way because the pipeline did not curate directions.

1. R05506, EC 2.3.1.-, 2.3.1.16
   CoA + 3-oxo-3-phenylpropionyl-CoA <-> acetyl-CoA(4-) + benzoyl-CoA  (intracellular)
   Genes: Sbal223_0019 or Sbal223_1597
   KEGG R05506

Genes: Sbal223_0019, Sbal223_1597

Subsystem: Ethylbenzene degradation